1196184.3 (emmamglass/PATHGENN): Aminobenzoate degradation
Organism: Listeria monocytogenes serotype 1/2a str. 08-6997
5 reactions and 10 genes.
The model file names no subsystems; reactions are grouped by the subsystem or pathway that their identifiers have in BiGG, VMH, KEGG or MetaCyc, so a group may be only a fragment of its pathway.
Identifiers like lmo:lmo2401 are KEGG genes, often of other species, which seem to stand in for this genome's matching genes.

- 4-Nitrophenyl phosphate + H2O ⇌ PNP + Phosphate in the cytosol. 4-Nitrophenylphosphatase (EC 3.1.3.1, 3.1.3.2, 3.1.3.41), encoded by lmo:lmo2401 or salr:FQU85_09145.
- Benzoyl phosphate + H2O → Benzoate + Phosphate + H+ in the cytosol. Benzoyl phosphate phosphohydrolase (EC 3.6.1.7), encoded by lmo:lmo1381.
- Benzamide + H2O → NH3 + Benzoate in the cytosol. Acylamide aminohydrolase (EC 3.5.1.4), encoded by fbt:D770_25305 or lagg:B0E33_10030 or lmn:LM5578_0257 or lmn:LM5578_0928.
- o-Nitrobenzoate + 2 NADPH + 2 H+ ⇌ o-Hydroxylaminobenzoate + H2O + 2 NADP in the cytosol. rxn07541 (EC 1.7.1.-), encoded by ag:BAF56676.
- Vanillin + H2O + NAD ⇌ Vanillate + NADH + 2 H+ in the cytosol. vanillin:NAD oxidoreductase (EC 1.2.1.67), encoded by phr:C6569_00880 or pstg:E8M01_18255.